Reactions with no subsystem in Streptococcus agalactiae CNCTC 10/84
Subsystem of 1427374.3 (emmamglass/PATHGENN), a genome-scale metabolic model of Streptococcus agalactiae CNCTC 10/84. It holds 50 reactions and 89 genes.
Gene identifiers with a prefix, such as caby:Cabys_1654, appear to be sequence matches in KEGG and can belong to other species.

1. Pled, EC 2.7.7.65
   2 GTP ⇌ 2 PPi + cdiGMP + 2 H+  (cytosol)
   Genes: caby:Cabys_1654 or afl:Aflv_1936 or din:Selin_0942 or nam:NAMH_1049 or acp:A2cp1_1566 or eaa:I862_02625 or pbj:VN24_15505 or mthr:MSTHT_0740 or asoc:CB4_03438 or anb:ANA_C11942 or acp:A2cp1_2585 or kst:KSMBR1_1896 or marn:LN42_03890 or twi:Thewi_2388 or gba:J421_2715 or tjr:TherJR_1765

2. Melibiose Galactohydrolase (Glc-A)
   H2O + Melibiose ⇌ Galactose + ALPHA-D-GLUCOSE  (cytosol)
   Genes: sagn:W903_0555

3. 6-Phospho-Beta-D-Glucosyl-(1->4)-D-Glucose 6-Phosphoglucohydrolase, EC 3.2.1.86
   cellobiose 6-phoshate + H2O ⇌ beta-D-Glucose + beta-D-Glucose 6-phosphate  (cytosol)
   Genes: sagn:W903_0883 or sagn:W903_1187 or sof:NCTC11214_02786

4. Udp-Glucose:1,2-Diacyl-3-O-(Alpha-D-Glucopyranosyl)-Sn-Glycerol (1->2) Glucosyltransferase, EC 2.4.1.208
   1,2-Diacyl-3-O-(alpha-D-glucopyranosyl)-sn-glycerol + UDP-glucose ⇌ Glcalpha1->2Glcalpha1->3acyl2Gro + UDP  (cytosol)
   Genes: sagn:W903_0795 or abae:CL176_09770

5. Dihydrolipoamide Dehydrogenase, EC 1.8.1.4
   Dihydrolipoamide + NAD ⇌ Lipoamide + NADH + H+  (cytosol)
   Genes: sag:SAG0881 or ckn:Calkro_1927

6. PYRUVATEDECARB-RXN, EC 1.2.4.1
   Pyruvate + H+ + Lipoamide → S-Acetyldihydrolipoamide + CO2  (cytosol)
   Genes: sag:SAG0879 or sag:SAG0878

7. 3-Methyl-2-Oxobutanoate:Lipoamide Oxidoreductase(Decarboxylating And Acceptor-2-Methylpropanoylating), EC 1.2.4.4
   H+ + 3-Methyl-2-oxobutanoate + Lipoamide → S-(2-Methylpropionyl)-dihydrolipoamide + CO2  (cytosol)
   Genes: vbs:EGM51_15505

8. 2-oxoisovalerate dehydrogenase, putative / 3-methyl-2-oxobutanoate dehydrogenase, putative / branched-chain alpha-keto acid dehydrogenase E1 alpha subunit, putative, EC 1.2.4.4
   2-Oxo-3-methylvalerate + H+ + Lipoamide ⇌ S-(2-Methylbutanoyl)-dihydrolipoamide + CO2  (cytosol)
   Genes: vbs:EGM51_15505

9. ATP:N-acetyl-D-glucosamine 1-phosphotransferase, EC 2.7.1.162
   N-Acetyl-beta-D-glucosamine + ATP ⇌ 2-acetamido-2-deoxy-1-O-phosphonato-alpha-D-glucopyranose + ADP + H+  (cytosol)
   Genes: sgn:SGRA_0649

10. Fructokinase, EC 2.7.1.1, 2.7.1.4
   ATP + D-Fructose ⇌ D-fructose-6-phosphate + ADP + H+  (cytosol)
   Genes: sagn:W903_1680

11. tRNA-guanine:queuine tRNA-ribosyltransferase, EC 2.4.2.29
   Base Q + tRNA guanine ⇌ tRNA queuine + Guanine  (cytosol)
   Genes: psf:PSE_3210 or sags:SaSA20_0362

12. N-Acetylmuramoyl-Ala amidohydrolase, EC 3.5.1.28
   N-Acetylmuramoyl-Ala + H2O ⇌ N-Acetyl-D-muramoate + L-Alanine  (cytosol)
   Genes: sang:SAIN_1206 or srq:SR187_6300 or strn:SNAG_0077 or stn:STND_1949 or ssa:SSA_0257 or aoe:Clos_2439 or cdj:BFC22_03470 or aun:AWM73_00700 or sip:N597_08650

13. R05617_c
   14 Farnesylfarnesylgeraniol + 37 1-4-Dihydroxy-2-naphthoate ⇌ 47 2dmmq7 + 27 CO2 + 14 PPi + 135 H+  (cytosol)
   Genes: sagn:W903_1733

14. NADH:(quinone-acceptor) oxidoreductase, EC 1.6.5.2
   Vitamin K + NADH + H+ ⇌ Reduced Vitamin K + NAD  (cytosol)
   Genes: apak:AP3564_02830

15. Methanol Hydrogen Peroxide Oxidoreductase, EC 1.11.1.21, 1.11.1.6, 1.11.1.7
   Methanol + H2O2 → Formaldehyde + 2 H2O  (cytosol)
   Genes: rsa:RSal33209_0845

16. CTP:tRNA cytidylyltransferase, EC 2.7.7.72
   tRNA with a 3' cytidine + CTP ⇌ tRNA with a 3' CC + PPi + H+  (cytosol)
   Genes: sagi:MSA_14620 or cni:Calni_0967

17. ATP:tRNA adenylyltransferase, EC 2.7.7.72
   tRNA with a 3' CC + ATP ⇌ tRNA with a 3' CCA end + PPi + H+  (cytosol)
   Genes: sagi:MSA_14620 or cni:Calni_0967

18. 2-dehydro-L-idonate:NADP+ 5-oxidoreductase, EC 1.1.1.274
   2-Dehydro-D-galactonate + NADP ⇌ 2,5-diketo-D-gluconate + NADPH + H+  (cytosol)
   Genes: pseh:XF36_00590 or sace:GIY23_21310

19. ATP:adenylylsulfate 3'-phosphotransferase, EC 2.7.1.25
   Adenylylselenate + ATP ⇌ 3'-Phosphoadenylylselenate + ADP + H+  (cytosol)
   Genes: xau:Xaut_1400 or gur:Gura_3828 or cfm:BJL90_12025 or fer:FNB15_04195 or mym:A176_004709

20. Atp:L-Selenomethione S-Adenosyltransferase, EC 2.5.1.6
   Selenomethionine + H2O + ATP ⇌ Se-Adenosylselenomethionine + Phosphate + PPi + H+  (cytosol)
   Genes: sagn:W903_0922

21. acetyl-CoA:phosphinothricin N-acetyltransferase, EC 2.3.1.183
   L-2-Amino-4-(hydroxymethylphosphinyl)butanoate + Acetyl-CoA ⇌ N-Acetylphinothricin + CoA + H+  (cytosol)
   Genes: ag:CAA35093

22. Monocarboxylic acid amide amidohydrolase, EC 3.5.1.4
   Monocarboxylic acid amide + H2O ⇌ Carboxylic acid + NH3  (cytosol)
   Genes: sag:SAG1611 or lagg:B0E33_10030 or sagn:W903_1487

23. Hydrogen Sulfide Nadp Oxidoreductase
   3 H2O + NADP + H2S ⇌ NADPH + 5 H+ + Sulfite  (cytosol)
   Genes: git:C6V83_07625

24. O3-Acetyl-L-serine acetate-lyase (adding hydrogen sulfide), EC 2.5.1.47, 2.5.1.49
   H2S2O3 + O-Acetyl-L-serine + trdrd ⇌ Sulfite + Acetate + H+ + L-Cysteine + trdox  (cytosol)
   Genes: mbry:B1812_01580 or sag:SAG0334

25. 2'-Deoxyribonucleoside Triphosphate:Oxydized-Thioredoxin 2'-Oxidoreductase, EC 1.17.4.2
   2'-Deoxyribonucleoside triphosphate + H2O + trdox ⇌ Ribonucleoside triphosphate + trdrd  (cytosol)
   Genes: cst:CLOST_2257

26. 4-(phosphonooxy)threonine:NAD oxidoreductase, EC 1.1.1.262
   NAD + 4-(Phosphonooxy)-threonine → NADH + CO2 + 3-Amino-2-oxopropyl phosphate  (cytosol)
   Genes: rhj:HZY79_12550

27. UDP-glucose:ditrans,octacis-undecaprenyl-phosphate glucose phosphotransferase, EC 2.7.8.31
   (2Z,6Z,10Z,14Z,18Z,22Z,26Z,30Z,34E,38E)-3,7,11,15,19,23,27,31,35,39,43-undecamethyltetratetraconta-2,6,10,14,18,22,26,30,34,38,42-undecaen-1-yl phosphate + UDP-glucose ⇌ alpha-D-Glucopyranosyl-diphospho-ditrans,octacis-undecaprenol + UMP  (cytosol)
   Genes: pbor:BSF38_00473

28. glutathione-disulfide reductase, EC 1.8.1.7
   NADH + H+ + Oxidized glutathione ⇌ NAD + 2 GSH  (cytosol)
   Genes: sagn:W903_1391 or llm:llmg_2331

29. Udp Glucose Nad 6 Oxidoreductase
   H2O + NAD + UDP-glucose → UDPglucuronate + NADH + 4 H+  (cytosol)
   Genes: sst:SSUST3_0748

30. Alpha-D-Glucuronate:N-Acetyl-Beta-D-Galactosaminyl-(1->4)-Beta-D-Glucuronosyl-Proteoglycan 3-Beta-Glucuronosyltransferase, EC 2.4.1.226
   N-Acetyl-beta-D-galactosaminyl-(1->4)-beta-D- glucuronosylproteoglycan + UDPglucuronate ⇌ beta-D-Glucuronosyl-(1->3)-N-acetyl-beta-D-galactosaminyl-(1->4)- beta-D-glucuronosylproteoglycan + UDP  (cytosol)
   Genes: this:HZT40_01845

31. rxn03282, EC 1.1.1.1
   5beta-Cholestane-3alpha,7alpha,26-triol + NAD ⇌ 3alpha,7alpha-Dihydroxy-5beta-cholestan-26-al + NADH + H+  (cytosol)
   Genes: sag:SAG0428 or std:SPPN_10495

32. Alpha-Amylase, Amy3, Putative / 1,4-Alpha-D-Glucan Glucanohydrolase, Putative, EC 3.2.1.1
   Starch ⇌ Dextrin  (cytosol)
   Genes: sagt:GBSCOH1_0635

33. Acylphosphatase, EC 3.6.1.7
   H2O + 1,3-Bisphospho-D-glycerate → Phosphate + H+ + 3-Phosphoglycerate  (cytosol)
   Genes: sag:SAG1607

34. 3'(2'),5'-BISPHOSPHATE-NUCLEOTIDASE-RXN, EC 3.1.3.7
   Adenosine 3-5-bisphosphate + H2O → Phosphate + AMP  (cytosol)
   Genes: cdc:CD196_1175 or dal:Dalk_2742 or sagn:W903_0713 or kst:KSMBR1_2007

35. Purine-Nucleoside:Phosphate Ribosyltransferase, EC 2.4.2.1
   Purine + Ribose 1-phosphate → Nebularine + Phosphate  (cytosol)
   Genes: sag:SAG1180 or sag:SAG1178

36. dTDPglucose 4-epimerase, EC 5.1.3.2
   dTDPglucose ⇌ dTDP-galactose  (cytosol)
   Genes: sagn:W903_1859 or sak:SAK_0538 or err:DVR09_13040

37. Udp-N-Acetyl-D-Galactosamine:D-Glucuronyl-N-Acetyl-1,3-Beta-D-Galactosaminylproteoglycan Beta-1,4-N-Acetylgalactosaminyltransferase, EC 2.4.1.175
   D-Glucuronyl-N-acetyl-1,3-beta-D-galactosaminylproteoglycan + UDP-N-acetyl-D-galactosamine ⇌ N-Acetyl-beta-D-galactosaminyl-1,4-beta-D-glucuronyl-N-acetyl-1,3- beta-D-galactosaminylproteoglycan + UDP  (cytosol)
   Genes: this:HZT40_01845

38. [enzyme]-S-sulfanylcysteine:tRNA-uridine sulfurtransferase(ATP-hydrolysing), EC 2.8.1.4
   tRNA uridine + C15812 + ATP ⇌ tRNA containing s2U + C15811 + PPi + AMP  (cytosol)
   Genes: sag:SAG2144

39. Cyanoglycoside glucohydrolase, EC 3.2.1.21
   Cyanoglycoside + H2O ⇌ Cyanohydrin + D-Glucose  (cytosol)
   Genes: now:GBF35_11770

40. (S)-2-Acetolactate pyruvate-lyase (carboxylating), EC 2.2.1.6
   Pyruvate + 2-Hydroxyethyl-ThPP ⇌ TPP + (2S)-2-hydroxy-2-methyl-3-oxobutanoate  (cytosol)
   Genes: sag:SAG1192

41. (S)-2-Aceto-2-hydroxybutanoate pyruvate-lyase (carboxylating), EC 2.2.1.6
   2-Oxobutyrate + 2-Hydroxyethyl-ThPP ⇌ 2-Aceto-2-hydroxybutanoate + TPP  (cytosol)
   Genes: sag:SAG1192

42. 2-Acetolactate pyruvate-lyase (carboxylating), EC 2.2.1.6
   Pyruvate + 2-Hydroxyethyl-ThPP ⇌ TPP + ALCTT  (cytosol)
   Genes: sag:SAG1192

43. 4-Carboxy-4-hydroxy-2-oxoadipate hydro-lyase, EC 4.2.1.80
   4-Carboxy-4-hydroxy-2-oxoadipate ⇌ 4-Carboxy-2-oxo-3-hexenedioate + H2O  (cytosol)
   Genes: ebw:BWG_0239

44. Reduced-Riboflavin:Nad+ Oxidoreductase, EC 1.5.1.30, 1.5.1.41
   NADH + 2 H+ + Riboflavin ⇌ Reduced riboflavin + NAD  (cytosol)
   Genes: lpw:LpgJCM5343_16810

45. Fadh2:Nad+ Oxidoreductase, EC 1.5.1.37
   NADH + FAD + H+ ⇌ FADH2 + NAD  (cytosol)
   Genes: lpw:LpgJCM5343_16810

46. precorrin-6Y C5,15-methyltransferase (decarboxylating), EC 2.1.1.132
   Cobalt-precorrin 6B + 2 S-Adenosyl-L-methionine ⇌ Cobalt-precorrin 8 + CO2 + 2 S-Adenosyl-homocysteine + H+  (cytosol)
   Genes: mfe:Mefer_0878

47. Biomass Reaction
   0.4 Protein biosynthesis + 0.15 RNA transcription + 0.05 DNA replication + 0.05 Lipid + 0.2 Cell Wall polymer + 0.2 Cofactor Pool + 20 H2O + 20 ATP → Biomass + 20 ADP + 20 Phosphate  (cytosol)

48. phosphoribosylaminoimidazole carboxylase (ATP-dependent)
   H2O + ATP + CO2 + AIR → ADP + Phosphate + 2 H+ + 5'-Phosphoribosyl-4-carboxy-5-aminoimidazole  (cytosol)

49. Acetyl-Coa Carboxylase (Biotin-Dependent), EC 6.4.1.2
   Carboxybiotin-carboxyl-carrier protein + Acetyl-CoA ⇌ Holo-[carboxylase] + Malonyl-CoA  (cytosol)
   Genes: sagr:SAIL_4330 or sag:SAG0353

50. biotin carboxylase, EC 6.3.4.14
   ATP + H2CO3 + Holo-[carboxylase] ⇌ ADP + Phosphate + H+ + Carboxybiotin-carboxyl-carrier protein  (cytosol)
   Genes: sagn:W903_0410